AGORA2 Blautia torques ERR2221189: NAD metabolism
Organism: Blautia torques ERR2221189
13 reactions and 8 genes.

- L-aspartate + Water + O2 -> Hydrogen peroxide + Ammonium + Oxaloacetate in the cytosol. L-aspartate oxidase (EC 1.4.3.16), encoded by ERR2221189.contigs.RAST.CDS.1135.
- L-aspartate + Fumarate -> proton + Iminoaspartate + Succinate in the cytosol. L-aspartate oxidase (EC 1.4.3.16), no gene assigned.
- Dihydroxyacetone phosphate + Iminoaspartate -> 2 Water + hydrogenphosphate + quinolinate(2-) in the cytosol. quinolinate synthase (EC 4.1.99.-), encoded by ERR2221189.contigs.RAST.CDS.1136.
- L-aspartate + O2 -> Hydrogen peroxide + proton + Iminoaspartate in the cytosol. L-aspartate oxidase (EC 1.4.3.16), encoded by ERR2221189.contigs.RAST.CDS.1135.
- ATP + Nicotinamide adenine dinucleotide -> ADP + proton + Nicotinamide adenine dinucleotide phosphate in the cytosol. NAD Kinase (EC 2.7.1.23), encoded by ERR2221189.contigs.RAST.CDS.997.
- dTTP + Nicotinamide adenine dinucleotide -> dTDP + proton + Nicotinamide adenine dinucleotide phosphate in the cytosol. NAD kinase (dTTP) (EC 2.7.1.23), encoded by ERR2221189.contigs.RAST.CDS.997.
- hydrogenphosphate + N-Ribosylnicotinamide <-> proton + Nicotinamide + alpha-D-Ribose 1-phosphate in the cytosol. Purine-Nucleoside Phosphorylase (EC 2.4.2.-, 2.4.2.1), encoded by ERR2221189.contigs.RAST.CDS.805.
- proton + Nicotinate + alpha-D-Ribose 1-phosphate <-> Nicotinate D-ribonucleoside + hydrogenphosphate in the cytosol. nucleotide phosphatase (EC 2.4.2.1), encoded by ERR2221189.contigs.RAST.CDS.805.
- ATP + Deamino-NAD+ + Ammonium -> AMP + proton + Nicotinamide adenine dinucleotide + Diphosphate in the cytosol. NAD synthase (nh3) (EC 6.3.1.5, 6.3.5.1), encoded by ERR2221189.contigs.RAST.CDS.1444.
- ATP + Deamino-NAD+ + L-glutamine + Water -> AMP + L-glutamate + proton + Nicotinamide adenine dinucleotide + Diphosphate in the cytosol. NAD Synthase (Glutamine-Hydrolysing) (EC 6.3.5.1), encoded by ERR2221189.contigs.RAST.CDS.1444.
- proton + Nicotinate + 5-Phospho-alpha-D-ribose 1-diphosphate -> Nicotinate D-ribonucleotide + Diphosphate in the cytosol. NAPRTase (EC 2.4.2.11), encoded by ERR2221189.contigs.RAST.CDS.884.
- ATP + proton + Nicotinate D-ribonucleotide -> Deamino-NAD+ + Diphosphate in the cytosol. Nicotinate-Nucleotide Adenylyltransferase (EC 2.7.7.1, 2.7.7.18), encoded by ERR2221189.contigs.RAST.CDS.689.
- 5,6-Dimethylbenzimidazole + Nicotinate D-ribonucleotide -> N1-(5-Phospho-alpha-D-ribosyl)-5,6-dimethylbenzimidazole + proton + Nicotinate in the cytosol. Nicotinate-nucleotide dimethylbenzimidazole phosphoribosyltransferase (EC 2.4.2.21), encoded by ERR2221189.contigs.RAST.CDS.2279.

Genes: ERR2221189.contigs.RAST.CDS.1135, ERR2221189.contigs.RAST.CDS.997, ERR2221189.contigs.RAST.CDS.1444, ERR2221189.contigs.RAST.CDS.884, ERR2221189.contigs.RAST.CDS.689, ERR2221189.contigs.RAST.CDS.2279, ERR2221189.contigs.RAST.CDS.805, ERR2221189.contigs.RAST.CDS.1136